Biomass and maintenance functions in Pseudomonas putida KT2440
Subsystem of m9-EX_glc_e:7.44-controlContext_Model (extrevaro/e-merlin), a genome-scale metabolic model of Pseudomonas putida KT2440. It holds 3 reactions and 1 gene.
The model file names no subsystems; reactions are grouped by the subsystem or pathway that their identifiers have in BiGG, VMH, KEGG or MetaCyc, so a group may be only a fragment of its pathway.

reaction | equation | compartment | EC | gene rule | PMID
BIOMASS_KT2440_WT3: Biomass P putida KT2440  aa DNA RNA ATP murein FA ions soluble | 0.000223 10-Formyltetrahydrofolate [cytosol] + 0.000223 [4Fe-4S] iron-sulfur cluster [cytosol] + 0.000223 [2Fe-2S] iron-sulfur cluster [cytosol] + 0.000223 5-Methyltetrahydrofolate [cytosol] + 0.000279 Acetyl-CoA [cytosol] + 0.000223 Adenosylcobalamin [cytosol] + 0.598267 L-Alanine [cytosol] + 46.9189 ATP C10H12N5O13P3 [cytosol] + 0.000223 Chorismate [cytosol] + 0.000223 S-Adenosyl-L-methionine [cytosol] + 0.000223 Bis-molybdopterin guanine dinucleotide [cytosol] + 0.000223 Biotinyl 5 AMP C20H27N7O9PS [cytosol] + 0.004226 Chloride [cytosol] + 1.8e-05 Cardiolipin (tetratetradecanoyl, n-C14:0) [periplasm] + 0.000578 Cardiolipin (tetrahexadecanoyl, n-C16:0) [periplasm] + 0.002873 Cardiolipin (tetrahexadec-9-enoyl, n-C16:1) [periplasm] + 0.000192 Cardiolipin (tetraoctadecanoyl, n-C18:0) [periplasm] + 0.001309 Cardiolipin (tetraoctadec-11-enoyl, n-C18:1) [periplasm] + 0.354251 L-Arginine [cytosol] + 0.004226 Calcium [cytosol] + 0.158931 L-Asparagine [cytosol] + 0.000167 Coenzyme A [cytosol] + 0.002817 Co2+ [cytosol] + 0.284685 L-Aspartate [cytosol] + 0.00041 Cyclopropane phosphatidylethanolamine (dihexadec-9,10-cyclo-anoyl, n-C16:0 cyclo) [cytosol] + 0.000226 Cyclopropane phosphatidylglycerol (dihexadec-9,10-cyclo-anoyl, n-C16:0 cyclo) [cytosol] + 0.055652 L-Cysteine [cytosol] + 0.010804 DATP C10H12N5O12P3 [cytosol] + 0.159783 CTP C9H12N3O14P3 [cytosol] + 0.002817 Copper [cytosol] + 0.01721 DCTP C9H12N3O13P3 [cytosol] + 0.010854 DTTP C10H13N2O14P3 [cytosol] + 0.017423 DGTP C10H12N5O13P3 [cytosol] + 0.000223 Flavin adenine dinucleotide oxidized [cytosol] + 0.00634 Fe2+ [cytosol] + 0.00634 Iron (Fe3+) [cytosol] + 0.301809 L-Glutamate [cytosol] + 0.251507 L-Glutamine [cytosol] + 0.431309 Glycine [cytosol] + 0.158509 Potassium [cytosol] + 0.628769 L-Leucine [cytosol] + 0.000223 Reduced glutathione [cytosol] + 0.210704 GTP C10H12N5O14P3 [cytosol] + 0.000223 Lipoate (protein bound) [cytosol] + 41.3974 H2O [cytosol] + 3.1e-05 Malonyl CoA C24H33N7O19P3S [cytosol] + 0.008696 Lipopolysacharide LPS from P putida KT2440 [extracellular space] + 0.180336 L-Lysine [cytosol] + 0.000223 Heme O C49H56FeN4O5 [cytosol] + 0.122008 L-Methionine [cytosol] + 0.126289 L-Histidine [cytosol] + 0.007044 Magnesium [cytosol] + 0.002817 Nickel [cytosol] + 0.000223 5,10-Methylenetetrahydrofolate [cytosol] + 0.002817 Manganese [cytosol] + 0.002817 Molybdate [cytosol] + 0.000223 Molybdopterin guanine dinucleotide [cytosol] + 0.001979 Two linked disacharide tripeptide murein units (uncrosslinked, middle of chain) [periplasm] + 0.000326 Two disacharide linked murein units, tripeptide crosslinked tetrapeptide (A2pm->D-ala) (middle of chain) [periplasm] + 0.007917 Two linked disacharide tetrapeptide murein units (uncrosslinked, middle of chain) [periplasm] + 0.002941 Two disacharide linked murein units, tetrapeptide corsslinked tetrapeptide (A2pm->D-ala) (middle of chain) [periplasm] + 6.6e-05 Three disacharide linked murein units (tetrapeptide crosslinked tetrapeptide (A2pm->D-ala) & tetrapeptide corsslinked tetrapeptide (A2pm->D-ala)) (middle of chain) [periplasm] + 0.003522 Sodium [cytosol] + 0.001786 Nicotinamide adenine dinucleotide [cytosol] + 0.244551 L-Isoleucine [cytosol] + 4.4e-05 Nicotinamide adenine dinucleotide - reduced [cytosol] + 0.000111 Nicotinamide adenine dinucleotide phosphate [cytosol] + 0.000335 Nicotinamide adenine dinucleotide phosphate - reduced [cytosol] + 0.010567 Ammonium [cytosol] + 0.000251 Phosphatidylethanolamine (ditetradecanoyl, n-C14:0) [cytosol] + 0.007882 Phosphatidylethanolamine (dihexadecanoyl, n-C16:0) [cytosol] + 0.039155 Phosphatidylethanolamine (dihexadec-9enoyl, n-C16:1) [cytosol] + 0.002622 Phosphatidylethanolamine (dioctadecanoyl, n-C18:0) [cytosol] + 0.017845 Phosphatidylethanolamine (dioctadec-11-enoyl, n-C18:1) [cytosol] + 0.000138 Phosphatidylglycerol (ditetradecanoyl, n-C14:0) [cytosol] + 0.004354 Phosphatidylglycerol (dihexadecanoyl, n-C16:0) [cytosol] + 0.021632 Phosphatidylglycerol (dihexadec-9-enoyl, n-C16:1) [cytosol] + 0.001449 Phosphatidylglycerol (dioctadecanoyl, n-C18:0) [cytosol] + 0.000223 Reduced pyrroloquinoline-quinone [cytosol] + 0.009859 Phosphatidylglycerol (dioctadec-11-enoyl, n-C18:1) [cytosol] + 0.191038 L-Phenylalanine [cytosol] + 0.000223 Protoheme C34H30FeN4O4 [cytosol] + 0.26328 L-Proline [cytosol] + 0.003522 Sulfate [cytosol] + 0.03327 Putrescine [cytosol] + 9.8e-05 Succinyl-CoA [cytosol] + 0.000223 Pyridoxal 5'-phosphate [cytosol] + 0.000223 Pyoverdine P putida specific [extracellular space] + 0.077592 L-Tryptophan [cytosol] + 0.000223 Ubiquinol-8 [cytosol] + 0.000223 5,6,7,8-Tetrahydrofolate [cytosol] + 0.000223 Tetrahydromonapterin [cytosol] + 0.135921 L-Tyrosine [cytosol] + 0.000223 Thiamine diphosphate [cytosol] + 0.256324 L-Threonine [cytosol] + 0.000223 Riboflavin C17H20N4O6 [cytosol] + 5.5e-05 Undecaprenyl diphosphate [cytosol] + 0.301274 L-Serine [cytosol] + 0.000223 Siroheme C42H36FeN4O16 [cytosol] + 0.143215 UTP C9H11N2O15P3 [cytosol] + 0.389034 L-Valine [cytosol] + 0.002817 Zinc [cytosol] -> 46.7502 ADP C10H12N5O10P2 [cytosol] + 46.7502 H+ [cytosol] + 46.7467 Phosphate [cytosol] + 0.73868 Diphosphate [cytosol] | several | - | - | -
NTP1: Nucleoside-triphosphatase (ATP) | ATP C10H12N5O13P3 + H2O -> ADP C10H12N5O10P2 + H+ + Phosphate | cytosol | 3.6.1.15, 3.6.1.3, 3.6.1.5 | PP_4903 | -
ATPM: ATP maintenance requirement | ATP C10H12N5O13P3 + H2O -> ADP C10H12N5O10P2 + H+ + Phosphate | cytosol | 3.6.1.15, 3.6.1.3, 3.6.1.5 | - | -